Thiamine metabolism in Haemophilus influenzae 7P49H1
Subsystem of AGORA2 Haemophilus influenzae 7P49H1, a genome-scale metabolic model of Haemophilus influenzae 7P49H1, version 2.01. It holds 10 reactions and 7 genes.
Reactions are grouped by the subsystem they have in other AGORA2 strains.

- 5-amino-1-(5-phospho-D-ribosyl)imidazole + H2O + NAD+ → 4-Amino-2-methyl-5-phosphomethylpyrimidine + 2 Formate + 3 H+ + NADH in the cytoplasm. 4-amino-2-methyl-5-phosphomethylpyrimidine synthetase, no gene assigned.
- 4-Amino-2-methyl-5-phosphomethylpyrimidine + ATP → 2-Methyl-4-amino-5-hydroxymethylpyrimidine diphosphate + ADP in the cytoplasm. phosphomethylpyrimidine kinase (EC 2.7.4.7), encoded by 521005.3.749_18.peg.
- 2-Methyl-4-amino-5-hydroxymethylpyrimidine diphosphate + 4-Methyl-5-(2-phosphoethyl)-thiazole + H+ → Diphosphate + Thiamin monophosphate in the cytoplasm. thiamine-phosphate diphosphorylase (EC 2.5.1.3), encoded by CGSHI7P49H1_RS05070.
- ATP + Thiamin monophosphate → ADP + Thiamine diphosphate in the cytoplasm. thiamine-phosphate kinase (EC 2.7.4.16), encoded by CGSHI7P49H1_RS00415.
- 2-Methyl-4-amino-5-hydroxymethylpyrimidine diphosphate + 4-Methyl-5-[2-(phosphonooxy)ethyl]-1,3-thiazole-2-carboxylate + 2 H+ ⇌ CO2 + Diphosphate + Thiamin monophosphate in the cytoplasm. Thiamine-phosphate diphosphorylase, encoded by 521005.3.750_5.peg.
- 4-Methyl-5-(2-hydroxyethyl)-thiazole + ATP → 4-Methyl-5-(2-phosphoethyl)-thiazole + ADP + H+ in the cytoplasm. hydroxyethylthiazole kinase (EC 2.7.1.50), encoded by CGSHI7P49H1_RS05080.
- 4-Amino-5-hydroxymethyl-2-methylpyrimidine + ATP → 4-Amino-2-methyl-5-phosphomethylpyrimidine + ADP + H+ in the cytoplasm. hydroxymethylpyrimidine kinase (ATP) (EC 2.7.1.49), encoded by CGSHI7P49H1_RS05075.
- Adenylyl-[ThiS protein] + S-sulfanylcysteine-[IscS protein] + NADPH ⇌ AMP + HS-[IscS protein] + NADP+ + Thiocarboxy-[ThiS protein] in the cytoplasm. tRNA uracil 4-sulfurtransferase, encoded by 521005.3.951_21.peg.
- ATP + L-cysteine + 1-deoxy-D-xylulose 5-phosphate + L-tyrosine → 4-Hydroxy-benzyl alcohol + 4-Methyl-5-(2-phosphoethyl)-thiazole + L-alanine + AMP + CO2 + H2O + H+ + Diphosphate in the cytoplasm. thiazole phosphate synthesis, no gene assigned.
- ATP + Thiamin → AMP + H+ + Thiamine diphosphate in the cytoplasm. Thiamin Pyrophosphokinase (Ec 2.7.6.2), no gene assigned.

Genes: CGSHI7P49H1_RS05080, CGSHI7P49H1_RS05075, 521005.3.749_18.peg, 521005.3.951_21.peg, CGSHI7P49H1_RS00415, CGSHI7P49H1_RS05070, 521005.3.750_5.peg